iCTH741 (maranasgroup/iCTH669): Valine, leucine and isoleucine biosynthesis
Organism: an organism or community that the file does not name
7 reactions and 10 genes.
The model file names no subsystems; reactions are grouped by the subsystem or pathway that their identifiers have in BiGG, VMH, KEGG or MetaCyc, so a group may be only a fragment of its pathway.

1. Methylmalate oxidoreductase (NAD) (MMOR), EC 1.1.1.85
   NAD_c + D erythro 3 Methylmalate c => 2 Oxobutyrate c + CO2_c + NADH_c  (cytosol)
   Genes: CLO1313_RS14645_CDS_1 [CLO1313_RS14645]

2. Acetolactate synthase, 2-Aceto-2-hydroxybutanoate forming (ACAS_2ahbut), EC 2.2.1.6
   2 Hydroxyethyl ThPP c + 2 Oxobutyrate c => 2 Aceto 2 hydroxybutanoate c + TPP_c  (cytosol)
   Genes: CLO1313_RS00530_CDS_1 [CLO1313_RS00530] or CLO1313_RS00535_CDS_1 [CLO1313_RS00535] or CLO1313_RS01575_CDS_1 [CLO1313_RS01575] or GenBank_acetolactate_synthase,_large_subunit,_biosynthetic_type_2516 or GenBank_acetolactate_synthase,_small_subunit or GenBank_acetolactate_synthase,_large_subunit,_biosynthetic_type_2714

3. Ketol-acid reductoisomerase (KARI), EC 1.1.1.86, 5.4.99.3
   2 Aceto 2 hydroxybutanoate c <=> (R)-3-Hydroxy-3-methyl-2-oxopentanoate  (cytosol)
   Genes: GenBank_ketol__acid_reductoisomerase

4. Ketol-acid reductoisomerase, (R)-2,3-Dihydroxy-3-methylpentanoate forming (KARI_23dhmp), EC 1.1.1.86
   (R)-3-Hydroxy-3-methyl-2-oxopentanoate + H plus c + NADPH_c <=> 2 3 Dihydroxy 3 methylvalerate c + NADP_c  (cytosol)
   Genes: GenBank_ketol__acid_reductoisomerase

5. Ketol-acid reductoisomerase, (R)-2,3-Dihydroxy-3-methylbutanoate forming (KARI_23dhmb), EC 1.1.1.86
   2 3 Dihydroxy isovalerate c + NADP_c <=> 2 Oxo 3 hydroxyisovalerate c + H plus c + NADPH_c  (cytosol)
   Genes: GenBank_ketol__acid_reductoisomerase Closed in the default model.

6. Ketol-acid reductoisomerase,  3-Hydroxy-3-methyl-2-oxobutanoic acid forming (KARI_3hmoa), EC 1.1.1.86, 5.4.99.3
   ALCTT_c <=> 2 Oxo 3 hydroxyisovalerate c  (cytosol)
   Genes: GenBank_ketol__acid_reductoisomerase Closed in the default model.

7. (R)-2-Methylmalate hydro-lyase (MMHL), EC 4.2.1.35
   Citramalate_c <=> Citraconate_c + H2O_c  (cytosol)
   Genes: CLO1313_RS14655_CDS_1 [CLO1313_RS14655] or CLO1313_RS14650_CDS_1 [CLO1313_RS14650]